HOT1A3_2OrMore_nogap_model_SEED_model (wosnat/HOT1A3-model): palmitoleate biosynthesis I (from (5Z)-dodec-5-enoate)
Organism: an organism or community that the file does not name
6 reactions and 4 genes.
The model file names no subsystems; reactions are grouped by the subsystem or pathway that their identifiers have in BiGG, VMH, KEGG or MetaCyc, so a group may be only a fragment of its pathway.

reaction | equation | compartment | EC | gene rule | PMID
rxn21008_c0: RXN-10654 | 2 H+ + Malonyl-acyl-carrierprotein- + Cis-Delta5-dodecenoyl-ACPs -> CO2 + ACP + 3-oxo-cis-D7-tetradecenoyl-ACPs | cytosol_0 | 2.3.1.41 | ACZ81_RS12335 | -
rxn21009_c0: RXN-10655 | NADPH + 3-oxo-cis-D7-tetradecenoyl-ACPs <-> NADP + H+ + 3-hydroxy-cis-D7-tetraecenoyl-ACPs | cytosol_0 | 1.1.1.100 | ACZ81_RS08565 | -
rxn21010_c0: RXN-10656 | 3-hydroxy-cis-D7-tetraecenoyl-ACPs -> H2O + Trans-D3-cis-D7-tetradecenoyl-ACPs | cytosol_0 | 4.2.1.59 | ACZ81_RS04880 or ACZ81_RS10285 | -
rxn21012_c0: RXN-10658 | 2 H+ + Malonyl-acyl-carrierprotein- + Cis-Delta7-tetradecenoyl-ACPs -> CO2 + ACP + 3-oxo-cis-D9-hexadecenoyl-ACPs | cytosol_0 | 2.3.1.41 | ACZ81_RS12335 | -
rxn21013_c0: RXN-10659 | NADPH + 3-oxo-cis-D9-hexadecenoyl-ACPs <-> NADP + 3-hydroxy-cis-D9-hexaecenoyl-ACPs | cytosol_0 | 1.1.1.100 | ACZ81_RS08565 | -
rxn21014_c0: RXN-10660 | 3-hydroxy-cis-D9-hexaecenoyl-ACPs -> H2O + O-[S-(2E,9Z-hexadecadienoylpantetheine)-4'-phosphoryl]-L-serine residue | cytosol_0 | 4.2.1.59 | ACZ81_RS10285 or ACZ81_RS04880 | -

Genes: ACZ81_RS12335, ACZ81_RS04880, ACZ81_RS10285, ACZ81_RS08565